AGORA2 Clostridium botulinum E1 str BoNT E Beluga: Fatty acid synthesis
Organism: Clostridium botulinum E1 str BoNT E Beluga
111 reactions and 11 genes.

- 10-methyl-undecanoyl-ACP + H+ + Malonyl-[acyl-carrier protein] => 12-methyl-3-oxo-tridecanoyl-ACP + acyl carrier protein + CO2 in the cytosol. 10-methyl-undecanoyl-ACPmalonyl-[acyl-carrier-protein] C-acyltransferase (decarboxylating) (EC 2.3.1.41), encoded by (g.2143.peg.1433) and (g.2143.peg.1483 or g.2143.peg.2520).
- 12-methyl-3-oxo-tridecanoyl-ACP + H+ + NADPH <=> 12-methyl-3-hydroxy-tridecanoyl-ACP + NADP+ in the cytosol. 12-methyl-3-oxo-tridecanoyl-ACPNADP+ oxidoreductase (EC 1.1.1.100), encoded by g.2143.peg.1574 or g.2143.peg.1872 or g.2143.peg.2821 or g.2143.peg.1607 or g.2143.peg.437.
- cis-dec-3-enoyl-[acyl-carrier protein] (n-C10:1) + H+ + Malonyl-[acyl-carrier protein] => 3-oxo-cis-dodec-5-enoyl-[acyl-carrier protein] + acyl carrier protein + CO2 in the cytosol. 3-oxoacyl-[acyl-carrier-protein] synthase (n-C12:1) (EC 2.3.1.41), no gene assigned.
- 12-methyl-tridecanoyl-ACP + H+ + Malonyl-[acyl-carrier protein] => 14-methyl-3-oxo-pentadecanoyl-ACP + acyl carrier protein + CO2 in the cytosol. 12-methyl-tridecanoyl-ACPmalonyl-[acyl-carrier-protein] C-acyltransferase (decarboxylating) (EC 2.3.1.41), encoded by (g.2143.peg.2520 or g.2143.peg.1483) and (g.2143.peg.1433).
- 14-methyl-3-oxo-pentadecanoyl-ACP + H+ + NADPH <=> 14-methyl-3-hydroxy-pentadecanoyl-ACP + NADP+ in the cytosol. 14-methyl-3-oxo-pentadecanoyl-ACPNADP+ oxidoreductase (EC 1.1.1.100), encoded by g.2143.peg.1607 or g.2143.peg.437 or g.2143.peg.2821 or g.2143.peg.1872 or g.2143.peg.1574.
- H+ + Malonyl-[acyl-carrier protein] + cis-tetradec-7-enoyl-[acyl-carrier protein] (n-C14:1) => 3-oxo-cis-palm-9-eoyl-[acyl-carrier protein] + acyl carrier protein + CO2 in the cytosol. 3-oxoacyl-[acyl-carrier-protein] synthase (n-C16:1) (EC 2.3.1.41), no gene assigned.
- H+ + cis-hexadec-9-enoyl-[acyl-carrier protein] (n-C16:1) + Malonyl-[acyl-carrier protein] => 3-oxo-cis-vacc-11-enoyl-[acyl-carrier protein] + acyl carrier protein + CO2 in the cytosol. 3-oxoacyl-[acyl-carrier-protein] synthase (n-C18:1) (EC 2.3.1.41), no gene assigned.
- 2-methylpropionyl-ACP,isobutyryl-ACP + H+ + Malonyl-[acyl-carrier protein] => 4-methyl-3-oxo-pentanoyl-ACP + acyl carrier protein + CO2 in the cytosol. 2-methylpropionyl-ACPmalonyl-[acyl-carrier-protein] C-acyltransferase (decarboxylating) (EC 2.3.1.41), encoded by (g.2143.peg.1433) and (g.2143.peg.1483 or g.2143.peg.2520).
- 4-methyl-3-oxo-pentanoyl-ACP + H+ + NADPH <=> 4-methyl-3-hydroxy-pentanoyl-ACP + NADP+ in the cytosol. 4-methyl-3-oxo-pentanoyl-ACPNADP+ oxidoreductase (EC 1.1.1.100), encoded by g.2143.peg.437 or g.2143.peg.1607 or g.2143.peg.1872 or g.2143.peg.2821 or g.2143.peg.1574.
- 3-methylbutanoyl-ACP,isovaleryl-ACP + H+ + Malonyl-[acyl-carrier protein] => 5-methyl-3-oxo-hexanoyl-ACP + acyl carrier protein + CO2 in the cytosol. 3-methylbutanoyl-ACPmalonyl-[acyl-carrier-protein] C-acyltransferase (decarboxylating) (EC 2.3.1.41), encoded by (g.2143.peg.2520 or g.2143.peg.1483) and (g.2143.peg.1433).
- 5-methyl-3-oxo-hexanoyl-ACP + H+ + NADPH <=> 5-methyl-3-hydroxy-hexanoyl-ACP + NADP+ in the cytosol. 5-methyl-3-oxo-hexanoyl-ACPNADP+ oxidoreductase (EC 1.1.1.100), encoded by g.2143.peg.1574 or g.2143.peg.2821 or g.2143.peg.1872 or g.2143.peg.437 or g.2143.peg.1607.
- 5-methyl-3-hydroxy-hexanoyl-ACP => 5-methyl-trans-hex-2-enoyl-ACP + H2O in the cytosol. 5-methyl-3-hydroxy-hexanoyl-ACP hydro-lyase (EC 4.2.1.59), no gene assigned.
- 5-methyl-trans-hex-2-enoyl-ACP + H+ + NADPH => 5-methyl-hexanoyl-ACP + NADP+ in the cytosol. 5mthex2eACP[c][e]:nad[c]P+ oxidoreductase (A-specific) (EC 1.3.1.10), no gene assigned.
- 5-methyl-hexanoyl-ACP + H+ + Malonyl-[acyl-carrier protein] => 7-methyl-3-oxo-octanoyl-ACP + acyl carrier protein + CO2 in the cytosol. 5-methyl-hexanoyl-ACPmalonyl-[acyl-carrier-protein] C-acyltransferase (decarboxylating) (EC 2.3.1.41), encoded by (g.2143.peg.1433) and (g.2143.peg.1483 or g.2143.peg.2520).
- 7-methyl-3-oxo-octanoyl-ACP + H+ + NADPH <=> 7-methyl-3-hydroxy-octanoyl-ACP + NADP+ in the cytosol. 7-methyl-3-oxo-octanoyl-ACPNADP+ oxidoreductase (EC 1.1.1.100), encoded by g.2143.peg.1607 or g.2143.peg.437 or g.2143.peg.1872 or g.2143.peg.2821 or g.2143.peg.1574.
- 7-methyl-3-hydroxy-octanoyl-ACP => 7-methyl-trans-oct-2-enoyl-ACP + H2O in the cytosol. 7-methyl-3-hydroxy-octanoyl-ACP hydro-lyase (EC 4.2.1.59), no gene assigned.
- 7-methyl-trans-oct-2-enoyl-ACP + H+ + NADPH => 7-methyl-octanoyl-ACP + NADP+ in the cytosol. 7mtoct2eACP[c][e]:nad[c]P+ oxidoreductase (A-specific) (EC 1.3.1.10), no gene assigned.
- 7-methyl-octanoyl-ACP + H+ + Malonyl-[acyl-carrier protein] => 9-methyl-3-oxo-decanoyl-ACP + acyl carrier protein + CO2 in the cytosol. 7-methyl-octanoyl-ACPmalonyl-[acyl-carrier-protein] C-acyltransferase (decarboxylating) (EC 2.3.1.41), encoded by (g.2143.peg.1433) and (g.2143.peg.1483 or g.2143.peg.2520).
- 9-methyl-3-oxo-decanoyl-ACP + H+ + NADPH <=> 9-methyl-3-hydroxy-decanoyl-ACP + NADP+ in the cytosol. 9-methyl-3-oxo-decanoyl-ACPNADP+ oxidoreductase (EC 1.1.1.100), encoded by g.2143.peg.1574 or g.2143.peg.2821 or g.2143.peg.1872 or g.2143.peg.437 or g.2143.peg.1607.
- 9-methyl-3-hydroxy-decanoyl-ACP => 9-methyl-trans-dec-2-enoyl-ACP + H2O in the cytosol. 9-methyl-3-hydroxy-decanoyl-ACP hydro-lyase (EC 4.2.1.59), no gene assigned.
- 9-methyl-trans-dec-2-enoyl-ACP + H+ + NADH => 9-methyl-decanoyl-ACP + NAD+ in the cytosol. 9-methyl-trans-dec-2-enoyl-ACPNAD+ oxidoreductase (A-specific) (EC 1.3.1.9), no gene assigned.
- 9-methyl-decanoyl-ACP + H+ + Malonyl-[acyl-carrier protein] => 11-methyl-3-oxo-dodecanoyl-ACP + acyl carrier protein + CO2 in the cytosol. 9-methyl-decanoyl-ACPmalonyl-[acyl-carrier-protein] C-acyltransferase (decarboxylating) (EC 2.3.1.41), encoded by (g.2143.peg.1433) and (g.2143.peg.2520 or g.2143.peg.1483).
- 11-methyl-3-oxo-dodecanoyl-ACP + H+ + NADPH <=> 11-methyl-3-hydroxy-dodecanoyl-ACP + NADP+ in the cytosol. 11-methyl-3-oxo-dodecanoyl-ACPNADP+ oxidoreductase (EC 1.1.1.100), encoded by g.2143.peg.1574 or g.2143.peg.1607 or g.2143.peg.437 or g.2143.peg.1872 or g.2143.peg.2821.
- 11-methyl-3-hydroxy-dodecanoyl-ACP => 11-methyl-trans-dodec-2-enoyl-ACP + H2O in the cytosol. 11-methyl-3-hydroxy-dodecanoyl-ACP hydro-lyase (EC 4.2.1.59), no gene assigned.
- 11-methyl-trans-dodec-2-enoyl-ACP + H+ + NADH => 11-methyl-dodecanoyl-ACP + NAD+ in the cytosol. 11-methyl-trans-dodec-2-enoyl-ACPNAD+ oxidoreductase (A-specific) (EC 1.3.1.9), no gene assigned.
- 11-methyl-dodecanoyl-ACP + H+ + Malonyl-[acyl-carrier protein] => 13-methyl-3-oxo-tetra-decanoyl-ACP + acyl carrier protein + CO2 in the cytosol. 11-methyl-dodecanoyl-ACPmalonyl-[acyl-carrier-protein] C-acyltransferase (decarboxylating) (EC 2.3.1.41), encoded by (g.2143.peg.2520 or g.2143.peg.1483) and (g.2143.peg.1433).
- 13-methyl-3-oxo-tetra-decanoyl-ACP + H+ + NADPH <=> 13-methyl-3-hydroxy-tetra-decanoyl-ACP + NADP+ in the cytosol. 13-methyl-3-oxo-tetra-decanoyl-ACPNADP+ oxidoreductase (EC 1.1.1.100), encoded by g.2143.peg.1574 or g.2143.peg.1607 or g.2143.peg.437 or g.2143.peg.2821 or g.2143.peg.1872.
- 13-methyl-3-hydroxy-tetra-decanoyl-ACP => 13-methyl-trans-tetra-dec-2-enoyl-ACP + H2O in the cytosol. 13-methyl-3-hydroxy-tetra-decanoyl-ACP hydro-lyase (EC 4.2.1.59), no gene assigned.
- 13-methyl-trans-tetra-dec-2-enoyl-ACP + H+ + NADH => 13-methyl-tetra-decanoyl-ACP + NAD+ in the cytosol. 13-methyl-trans-tetra-dec-2-enoyl-ACPNAD+ oxidoreductase (A-specific) (EC 1.3.1.9), no gene assigned.
- 13-methyl-tetra-decanoyl-ACP + H+ + Malonyl-[acyl-carrier protein] => 15-methyl-3-oxo-hexa-decanoyl-ACP + acyl carrier protein + CO2 in the cytosol. 13-methyl-tetra-decanoyl-ACPmalonyl-[acyl-carrier-protein] C-acyltransferase (decarboxylating) (EC 2.3.1.41), encoded by (g.2143.peg.1433) and (g.2143.peg.1483 or g.2143.peg.2520).
- 15-methyl-3-oxo-hexa-decanoyl-ACP + H+ + NADPH <=> 15-methyl-3-hydroxy-hexa-decanoyl-ACP + NADP+ in the cytosol. 15-methyl-3-oxo-hexa-decanoyl-ACPNADP+ oxidoreductase (EC 1.1.1.100), encoded by g.2143.peg.1607 or g.2143.peg.437 or g.2143.peg.1872 or g.2143.peg.2821 or g.2143.peg.1574.
- 15-methyl-3-hydroxy-hexa-decanoyl-ACP => 15-methyl-trans-hexa-dec-2-enoyl-ACP + H2O in the cytosol. 15-methyl-3-hydroxy-hexa-decanoyl-ACP hydro-lyase (EC 4.2.1.59), no gene assigned.
- 15-methyl-trans-hexa-dec-2-enoyl-ACP + H+ + NADH => 15-methyl-hexa-decanoyl-ACP + NAD+ in the cytosol. 15-methyl-trans-hexa-dec-2-enoyl-ACPNAD+ oxidoreductase (A-specific) (EC 1.3.1.9), no gene assigned.
- 2-methylbutanoyl-ACP,2-methylbutyryl-ACP + H+ + Malonyl-[acyl-carrier protein] => 4-methyl-3-oxo-hexanoyl-ACP + acyl carrier protein + CO2 in the cytosol. 4-methyl-3-oxo-hexanoyl-ACPmalonyl-[acyl-carrier-protein] C-acyltransferase (decarboxylating) (EC 2.3.1.41), encoded by (g.2143.peg.1433) and (g.2143.peg.1483 or g.2143.peg.2520).
- 4-methyl-3-oxo-hexanoyl-ACP + H+ + NADPH <=> 4-methyl-3-hydroxy-hexanoyl-ACP + NADP+ in the cytosol. 4-methyl-3-oxo-hexanoyl-ACPNADP+ oxidoreductase (EC 1.1.1.100), encoded by g.2143.peg.437 or g.2143.peg.1607 or g.2143.peg.1872 or g.2143.peg.2821 or g.2143.peg.1574.
- 4-methyl-3-hydroxy-hexanoyl-ACP => 4-methyl-trans-hex-2-enoyl-ACP + H2O in the cytosol. 4-methyl-3-hydroxy-hexanoyl-ACP hydro-lyase (EC 4.2.1.59), no gene assigned.
- 4-methyl-trans-hex-2-enoyl-ACP + H+ + NADPH => 4-methyl-hexanoyl-ACP + NADP+ in the cytosol. 4mthex2eACP[c][e]:nad[c]P+ oxidoreductase (A-specific) (EC 1.3.1.10), no gene assigned.
- 4-methyl-hexanoyl-ACP + H+ + Malonyl-[acyl-carrier protein] => 6-methyl-3-oxo-octanoyl-ACP + acyl carrier protein + CO2 in the cytosol. 4-methyl-hexanoyl-ACPmalonyl-[acyl-carrier-protein] C-acyltransferase (decarboxylating) (EC 2.3.1.41), encoded by (g.2143.peg.2520 or g.2143.peg.1483) and (g.2143.peg.1433).
- 6-methyl-3-oxo-octanoyl-ACP + H+ + NADPH <=> 6-methyl-3-hydroxy-octanoyl-ACP + NADP+ in the cytosol. 6-methyl-3-oxo-octanoyl-ACPNADP+ oxidoreductase (EC 1.1.1.100), encoded by g.2143.peg.437 or g.2143.peg.1607 or g.2143.peg.1872 or g.2143.peg.2821 or g.2143.peg.1574.
- 6-methyl-3-hydroxy-octanoyl-ACP => 6-methyl-trans-oct-2-enoyl-ACP + H2O in the cytosol. 6-methyl-3-hydroxy-octanoyl-ACP hydro-lyase (EC 4.2.1.59), no gene assigned.
- 6-methyl-trans-oct-2-enoyl-ACP + H+ + NADH => 6-methyl-octanoyl-ACP + NAD+ in the cytosol. 6-methyl-trans-oct-2-enoyl-ACPNAD+ oxidoreductase (A-specific) (EC 1.3.1.9), no gene assigned.
- 6-methyl-octanoyl-ACP + H+ + Malonyl-[acyl-carrier protein] => 8-methyl-3-oxo-decanoyl-ACP + acyl carrier protein + CO2 in the cytosol. 6-methyl-octanoyl-ACPmalonyl-[acyl-carrier-protein] C-acyltransferase (decarboxylating) (EC 2.3.1.41), encoded by (g.2143.peg.2520 or g.2143.peg.1483) and (g.2143.peg.1433).
- 8-methyl-3-oxo-decanoyl-ACP + H+ + NADPH <=> 8-methyl-3-hydroxy-decanoyl-ACP + NADP+ in the cytosol. 8-methyl-3-oxo-decanoyl-ACPNADP+ oxidoreductase (EC 1.1.1.100), encoded by g.2143.peg.1574 or g.2143.peg.2821 or g.2143.peg.1872 or g.2143.peg.1607 or g.2143.peg.437.
- 8-methyl-3-hydroxy-decanoyl-ACP => 8-methyl-trans-dec-2-enoyl-ACP + H2O in the cytosol. 8-methyl-3-hydroxy-decanoyl-ACP hydro-lyase (EC 4.2.1.59), no gene assigned.
- 8-methyl-trans-dec-2-enoyl-ACP + H+ + NADH => 8-methyl-decanoyl-ACP + NAD+ in the cytosol. 8-methyl-trans-dec-2-enoyl-ACPNAD+ oxidoreductase (A-specific) (EC 1.3.1.9), no gene assigned.
- 8-methyl-decanoyl-ACP + H+ + Malonyl-[acyl-carrier protein] => 10-methyl-3-oxo-dodecanoyl-ACP + acyl carrier protein + CO2 in the cytosol. 8-methyl-decanoyl-ACPmalonyl-[acyl-carrier-protein] C-acyltransferase (decarboxylating) (EC 2.3.1.41), encoded by (g.2143.peg.1483 or g.2143.peg.2520) and (g.2143.peg.1433).
- 10-methyl-3-oxo-dodecanoyl-ACP + H+ + NADPH <=> 10-methyl-3-hydroxy-dodecanoyl-ACP + NADP+ in the cytosol. 10-methyl-3-oxo-dodecanoyl-ACPNADP+ oxidoreductase (EC 1.1.1.100), encoded by g.2143.peg.1574 or g.2143.peg.1872 or g.2143.peg.2821 or g.2143.peg.437 or g.2143.peg.1607.
- 10-methyl-3-hydroxy-dodecanoyl-ACP => 10-methyl-trans-dodec-2-enoyl-ACP + H2O in the cytosol. 10-methyl-3-hydroxy-dodecanoyl-ACP hydro-lyase (EC 4.2.1.59), no gene assigned.
- 10-methyl-trans-dodec-2-enoyl-ACP + H+ + NADPH => 10-methyl-dodecanoyl-ACP + NADP+ in the cytosol. 10mtddec2eACP[c][e]:nad[c]P+ oxidoreductase (A-specific) (EC 1.3.1.10), no gene assigned.
- 10-methyl-dodecanoyl-ACP + H+ + Malonyl-[acyl-carrier protein] => 12-methyl-3-oxo-tetra-decanoyl-ACP + acyl carrier protein + CO2 in the cytosol. 10-methyl-dodecanoyl-ACPmalonyl-[acyl-carrier-protein] C-acyltransferase (decarboxylating) (EC 2.3.1.41), encoded by (g.2143.peg.1483 or g.2143.peg.2520) and (g.2143.peg.1433).
- 12-methyl-3-oxo-tetra-decanoyl-ACP + H+ + NADPH <=> 12-methyl-3-hydroxy-tetra-decanoyl-ACP + NADP+ in the cytosol. 12-methyl-3-oxo-tetra-decanoyl-ACPNADP+ oxidoreductase (EC 1.1.1.100), encoded by g.2143.peg.1574 or g.2143.peg.1607 or g.2143.peg.437 or g.2143.peg.2821 or g.2143.peg.1872.
- 12-methyl-3-hydroxy-tetra-decanoyl-ACP => 12-methyl-trans-tetra-dec-2-enoyl-ACP + H2O in the cytosol. 12-methyl-3-hydroxy-tetra-decanoyl-ACP hydro-lyase (EC 4.2.1.59), no gene assigned.
- 12-methyl-trans-tetra-dec-2-enoyl-ACP + H+ + NADH => 12-methyl-tetra-decanoyl-ACP + NAD+ in the cytosol. 12-methyl-trans-tetra-dec-2-enoyl-ACPNAD+ oxidoreductase (A-specific) (EC 1.3.1.9), no gene assigned.
- 12-methyl-tetra-decanoyl-ACP + H+ + Malonyl-[acyl-carrier protein] => 14-methyl-3-oxo-hexa-decanoyl-ACP + acyl carrier protein + CO2 in the cytosol. 12-methyl-tetra-decanoyl-ACPmalonyl-[acyl-carrier-protein] C-acyltransferase (decarboxylating) (EC 2.3.1.41), encoded by (g.2143.peg.1433) and (g.2143.peg.2520 or g.2143.peg.1483).
- 14-methyl-3-oxo-hexa-decanoyl-ACP + H+ + NADPH <=> 14-methyl-3-hydroxy-hexa-decanoyl-ACP + NADP+ in the cytosol. 14-methyl-3-oxo-hexa-decanoyl-ACPNADP+ oxidoreductase (EC 1.1.1.100), encoded by g.2143.peg.1872 or g.2143.peg.2821 or g.2143.peg.437 or g.2143.peg.1607 or g.2143.peg.1574.
- 14-methyl-3-hydroxy-hexa-decanoyl-ACP => 14-methyl-trans-hexa-dec-2-enoyl-ACP + H2O in the cytosol. 14-methyl-3-hydroxy-hexa-decanoyl-ACP hydro-lyase (EC 4.2.1.59), no gene assigned.
- 14-methyl-trans-hexa-dec-2-enoyl-ACP + H+ + NADPH => 14-methyl-hexa-decanoyl-ACP + NADP+ in the cytosol. 14mtpalm2eACP[c][e]:nad[c]P+ oxidoreductase (A-specific) (EC 1.3.1.10), no gene assigned.
- 4-methyl-pentanoyl-ACP + H+ + Malonyl-[acyl-carrier protein] => 6-methyl-3-oxo-heptanoyl-ACP + acyl carrier protein + CO2 in the cytosol. 4-methyl-pentanoyl-ACPmalonyl-[acyl-carrier-protein] C-acyltransferase (decarboxylating) (EC 2.3.1.41), encoded by (g.2143.peg.1433) and (g.2143.peg.2520 or g.2143.peg.1483).
- 6-methyl-3-oxo-heptanoyl-ACP + H+ + NADPH <=> 6-methyl-3-hydroxy-heptanoyl-ACP + NADP+ in the cytosol. 6-methyl-3-oxo-heptanoyl-ACPNADP+ oxidoreductase (EC 1.1.1.100), encoded by g.2143.peg.1574 or g.2143.peg.1872 or g.2143.peg.2821 or g.2143.peg.437 or g.2143.peg.1607.
- 6-methyl-heptanoyl-ACP + H+ + Malonyl-[acyl-carrier protein] => 8-methyl-3-oxo-nonanoyl-ACP + acyl carrier protein + CO2 in the cytosol. 6-methyl-heptanoyl-ACPmalonyl-[acyl-carrier-protein] C-acyltransferase (decarboxylating) (EC 2.3.1.41), encoded by (g.2143.peg.1433) and (g.2143.peg.2520 or g.2143.peg.1483).
- 8-methyl-3-oxo-nonanoyl-ACP + H+ + NADPH <=> 8-methyl-3-hydroxy-nonanoyl-ACP + NADP+ in the cytosol. 8-methyl-3-oxo-nonanoyl-ACPNADP+ oxidoreductase (EC 1.1.1.100), encoded by g.2143.peg.1574 or g.2143.peg.1872 or g.2143.peg.2821 or g.2143.peg.437 or g.2143.peg.1607.
- 8-methyl-nonanoyl-ACP + H+ + Malonyl-[acyl-carrier protein] => 10-methyl-3-oxo-undecanoyl-ACP + acyl carrier protein + CO2 in the cytosol. 8-methyl-nonanoyl-ACPmalonyl-[acyl-carrier-protein] C-acyltransferase (decarboxylating) (EC 2.3.1.41), encoded by (g.2143.peg.2520 or g.2143.peg.1483) and (g.2143.peg.1433).
- 10-methyl-3-oxo-undecanoyl-ACP + H+ + NADPH <=> 10-methyl-3-hydroxy-undecanoyl-ACP + NADP+ in the cytosol. 10-methyl-3-oxo-undecanoyl-ACPNADP+ oxidoreductase (EC 1.1.1.100), encoded by g.2143.peg.1574 or g.2143.peg.1872 or g.2143.peg.2821 or g.2143.peg.437 or g.2143.peg.1607.
- H+ + NADH + trans-3-cis-5-dodecenoyl-[acyl-carrier protein] => cis-dodec-5-enoyl-[acyl-carrier protein] (n-C12:1) + NAD+ in the cytosol. enoyl-[acyl-carrier-protein] reductase (NADH) (n-C12:1) (EC 1.3.1.9), no gene assigned.
- cis-dodec-5-enoyl-[acyl-carrier protein] (n-C12:1) + H+ + Malonyl-[acyl-carrier protein] => 3-oxo-cis-myristol-7-eoyl-[acyl-carrier protein] + acyl carrier protein + CO2 in the cytosol. 3-oxoacyl-[acyl-carrier-protein] synthase (n-C14:1) (EC 2.3.1.41), no gene assigned.
- (R)-3-hydroxybutanoyl-CoA(4-) <=> crotonoyl-CoA(4-) + H2O in the cytosol. 3-hydroxyacyl-CoA ((R)-3-hydroxybutanoyl-CoA) (EC 4.2.1.55), encoded by g.2143.peg.880 or g.2143.peg.2023.
- (S)-3-hydroxybutanoyl-CoA(4-) <=> crotonoyl-CoA(4-) + H2O in the cytosol. 3-hydroxyacyl-CoA dehydratase (3-hydroxybutanoyl-CoA) (EC 4.2.1.17), no gene assigned.
- ATP + CoA + tetradecanoate (n-C14:0) <=> AMP + Diphosphate + Tetradecanoyl-CoA (n-C14:0CoA) in the cytosol. fatty-acid--CoA ligase (tetradecanoate), encoded by g.2143.peg.1357.
- ATP + CoA + Hexadecanoate (n-C16:0) => AMP + Palmitoyl-CoA (n-C16:0CoA) + Diphosphate in the cytosol. C160 Fatty Acid Activation (EC 6.2.1.3), encoded by g.2143.peg.1357.
- ATP + CoA + Hexadecenoate (n-C16:1) <=> AMP + Hexadecenoyl-CoA (n-C16:1CoA) + Diphosphate in the cytosol. Fatty-Acid- Coenzyme A Ligase (Hexadecenoate), encoded by g.2143.peg.1357.
- ATP + CoA + octadecanoate (n-C18:0) => AMP + Diphosphate + Stearoyl-CoA (n-C18:0CoA) in the cytosol. C180 Fatty Acid Activation (EC 6.2.1.3), encoded by g.2143.peg.1357.
- ATP + CoA + octadecenoate (n-C18:1) => AMP + Octadecenoyl-CoA (n-C18:1CoA) + Diphosphate in the cytosol. C181 Fatty Acid Activation (EC 6.2.1.3), encoded by g.2143.peg.1357.
- ATP + CoA + Fatty acid (Anteiso-C15:0) <=> fa4coa,Anteiso-C15:0 CoA Anteisopentadecanoyl-CoA + AMP + Diphosphate in the cytosol. fatty-acid--CoA ligase (ANTEISO15) (EC 6.2.1.3), encoded by g.2143.peg.1357.
- ATP + CoA + Fatty acid (Anteiso-C17:0) <=> fa12coa,Anteiso-C17:0 CoA Anteisoheptadecanoyl-CoA + AMP + Diphosphate in the cytosol. fatty-acid--CoA ligase (ANTEISO17) (EC 6.2.1.3), encoded by g.2143.peg.1357.
- ATP + CoA + Fatty acid (Iso-C14:0) <=> AMP + fa1coa,Iso-C14:0 CoA Isotetradecanoyl-CoA + Diphosphate in the cytosol. fatty-acid--CoA ligase (ISO14) (EC 6.2.1.3), encoded by g.2143.peg.1357.
- ATP + CoA + Fatty acid (Iso-C15:0) <=> AMP + fa3coa,Iso-C15:0 CoA Isopentadecanoyl-CoA + Diphosphate in the cytosol. fatty-acid--CoA ligase (ISO15) (EC 6.2.1.3), encoded by g.2143.peg.1357.
- ATP + CoA + Fatty acid (iso-C16:0) <=> AMP + fa6coa,Iso-C16:0 CoA Isohexadecanoyl-CoA + Diphosphate in the cytosol. fatty-acid--CoA ligase (ISO16) (EC 6.2.1.3), encoded by g.2143.peg.1357.
- ATP + CoA + Fatty acid (Iso-C17:0) <=> AMP + fa11coa, Iso-C17:0 CoA Isoheptadecanoyl-CoA + Diphosphate in the cytosol. fatty-acid--CoA ligase (ISO17) (EC 6.2.1.3), encoded by g.2143.peg.1357.
- Acetoacetyl-CoA + H+ + NADH <=> (S)-3-hydroxybutanoyl-CoA(4-) + NAD+ in the cytosol. 3-hydroxyacyl-CoA dehydrogenase (acetoacetyl-CoA) (EC 1.1.1.35), no gene assigned.
- Acetyl-ACP + H+ + Malonyl-[acyl-carrier protein] => acyl carrier protein + Acetoacetyl-ACP + CO2 in the cytosol. beta-ketoacyl-ACP synthase (EC 2.3.1.41), encoded by (g.2143.peg.1433) and (g.2143.peg.1483 or g.2143.peg.2520).
- Acetoacetyl-ACP + H+ + NADPH <=> (3R)-3-Hydroxyacyl-[acyl-carrier protein] + NADP+ in the cytosol. 3-oxoacyl-[acyl-carrier-protein] reductase (n-C4:0) (EC 1.1.1.100), encoded by g.2143.peg.1574 or g.2143.peg.2821 or g.2143.peg.1872 or g.2143.peg.1607 or g.2143.peg.437.
- (3R)-3-Hydroxyacyl-[acyl-carrier protein] => But-2-enoyl-[acyl-carrier protein] + H2O in the cytosol. 3-hydroxyacyl-[acyl-carrier-protein] dehydratase (n-C4:0) (EC 4.2.1.59), no gene assigned.
- But-2-enoyl-[acyl-carrier protein] + H+ + NADH => Butyryl-ACP (n-C4:0ACP) + NAD+ in the cytosol. enoyl-[acyl-carrier-protein] reductase (NADH) (n-C4:0) (EC 1.3.1.9), no gene assigned.
- Butyryl-ACP (n-C4:0ACP) + H+ + Malonyl-[acyl-carrier protein] => 3-Oxohexanoyl-[acyl-carrier protein] + acyl carrier protein + CO2 in the cytosol. 3-oxoacyl-[acyl-carrier-protein] synthase (n-C6:0) (EC 2.3.1.41), encoded by (g.2143.peg.1433) and (g.2143.peg.1483 or g.2143.peg.2520).
- 3-Oxohexanoyl-[acyl-carrier protein] + H+ + NADPH <=> (R)-3-Hydroxyhexanoyl-[acyl-carrier protein] + NADP+ in the cytosol. 3-oxoacyl-[acyl-carrier-protein] reductase (n-C6:0) (EC 1.1.1.100), encoded by g.2143.peg.1574 or g.2143.peg.1872 or g.2143.peg.2821 or g.2143.peg.1607 or g.2143.peg.437.
- (R)-3-Hydroxyhexanoyl-[acyl-carrier protein] => H2O + trans-Hex-2-enoyl-[acyl-carrier protein] in the cytosol. 3-hydroxyacyl-[acyl-carrier-protein] dehydratase (n-C6:0) (EC 4.2.1.59), no gene assigned.
- H+ + NADH + trans-Hex-2-enoyl-[acyl-carrier protein] => Hexanoyl-ACP (n-C6:0ACP) + NAD+ in the cytosol. enoyl-[acyl-carrier-protein] reductase (NADH) (n-C6:0) (EC 1.3.1.9), no gene assigned.
- H+ + Hexanoyl-ACP (n-C6:0ACP) + Malonyl-[acyl-carrier protein] => 3-Oxooctanoyl-[acyl-carrier protein] + acyl carrier protein + CO2 in the cytosol. 3-oxoacyl-[acyl-carrier-protein] synthase (n-C8:0) (EC 2.3.1.41), encoded by (g.2143.peg.1433) and (g.2143.peg.2520 or g.2143.peg.1483).
- 3-Oxooctanoyl-[acyl-carrier protein] + H+ + NADPH <=> (R)-3-Hydroxyoctanoyl-[acyl-carrier protein] + NADP+ in the cytosol. 3-oxoacyl-[acyl-carrier-protein] reductase (n-C8:0) (EC 1.1.1.100), encoded by g.2143.peg.2821 or g.2143.peg.1872 or g.2143.peg.1607 or g.2143.peg.437 or g.2143.peg.1574.
- (R)-3-Hydroxyoctanoyl-[acyl-carrier protein] => H2O + trans-Oct-2-enoyl-[acyl-carrier protein] in the cytosol. 3-hydroxyacyl-[acyl-carrier-protein] dehydratase (n-C8:0) (EC 4.2.1.59), no gene assigned.
- H+ + NADH + trans-Oct-2-enoyl-[acyl-carrier protein] => NAD+ + Octanoyl-ACP (n-C8:0ACP) in the cytosol. enoyl-[acyl-carrier-protein] reductase (NADH) (n-C8:0) (EC 1.3.1.9), no gene assigned.
- H+ + Malonyl-[acyl-carrier protein] + Octanoyl-ACP (n-C8:0ACP) => 3-Oxodecanoyl-[acyl-carrier protein] + acyl carrier protein + CO2 in the cytosol. 3-oxoacyl-[acyl-carrier-protein] synthase (n-C10:0) (EC 2.3.1.41), encoded by (g.2143.peg.1483 or g.2143.peg.2520) and (g.2143.peg.1433).
- 3-Oxodecanoyl-[acyl-carrier protein] + H+ + NADPH <=> (R)-3-Hydroxydecanoyl-[acyl-carrier protein] + NADP+ in the cytosol. 3-oxoacyl-[acyl-carrier-protein] reductase (n-C10:0) (EC 1.1.1.100), encoded by g.2143.peg.2821 or g.2143.peg.1872 or g.2143.peg.437 or g.2143.peg.1607 or g.2143.peg.1574.
- (R)-3-Hydroxydecanoyl-[acyl-carrier protein] => H2O + trans-Dec-2-enoyl-[acyl-carrier protein] in the cytosol. 3-hydroxyacyl-[acyl-carrier-protein] dehydratase (n-C10:0) (EC 4.2.1.59), no gene assigned.
- H+ + NADH + trans-Dec-2-enoyl-[acyl-carrier protein] => Decanoyl-ACP (n-C10:0ACP) + NAD+ in the cytosol. enoyl-[acyl-carrier-protein] reductase (NADH) (n-C10:0) (EC 1.3.1.9), no gene assigned.
- Decanoyl-ACP (n-C10:0ACP) + H+ + Malonyl-[acyl-carrier protein] => 3-Oxododecanoyl-[acyl-carrier protein] + acyl carrier protein + CO2 in the cytosol. 3-oxoacyl-[acyl-carrier-protein] synthase (n-C12:0) (EC 2.3.1.41), encoded by (g.2143.peg.2520 or g.2143.peg.1483) and (g.2143.peg.1433).
- 3-Oxododecanoyl-[acyl-carrier protein] + H+ + NADPH <=> (R)-3-Hydroxydodecanoyl-[acyl-carrier protein] + NADP+ in the cytosol. 3-oxoacyl-[acyl-carrier-protein] reductase (n-C12:0) (EC 1.1.1.100), encoded by g.2143.peg.1574 or g.2143.peg.1607 or g.2143.peg.437 or g.2143.peg.2821 or g.2143.peg.1872.
- (R)-3-Hydroxydodecanoyl-[acyl-carrier protein] => H2O + trans-Dodec-2-enoyl-[acyl-carrier protein] in the cytosol. 3-hydroxyacyl-[acyl-carrier-protein] dehydratase (n-C12:0) (EC 4.2.1.59), no gene assigned.
- H+ + NADH + trans-Dodec-2-enoyl-[acyl-carrier protein] => Dodecanoyl-ACP (n-C12:0ACP) + NAD+ in the cytosol. enoyl-[acyl-carrier-protein] reductase (NADH) (n-C12:0) (EC 1.3.1.9), no gene assigned.
- Dodecanoyl-ACP (n-C12:0ACP) + H+ + Malonyl-[acyl-carrier protein] => 3-Oxotetradecanoyl-[acyl-carrier protein] + acyl carrier protein + CO2 in the cytosol. 3-oxoacyl-[acyl-carrier-protein] synthase (n-C14:0) (EC 2.3.1.41), encoded by (g.2143.peg.1433) and (g.2143.peg.1483 or g.2143.peg.2520).
- 3-Oxotetradecanoyl-[acyl-carrier protein] + H+ + NADPH <=> (R)-3-Hydroxytetradecanoyl-[acyl-carrier protein] + NADP+ in the cytosol. 3-oxoacyl-[acyl-carrier-protein] reductase (n-C14:0) (EC 1.1.1.100), encoded by g.2143.peg.1574 or g.2143.peg.437 or g.2143.peg.1607 or g.2143.peg.2821 or g.2143.peg.1872.
- (R)-3-Hydroxytetradecanoyl-[acyl-carrier protein] => H2O + trans-Tetradec-2-enoyl-[acyl-carrier protein] in the cytosol. 3-hydroxyacyl-[acyl-carrier-protein] dehydratase (n-C14:0) (EC 4.2.1.59), no gene assigned.
- H+ + NADH + trans-Tetradec-2-enoyl-[acyl-carrier protein] => Myristoyl-ACP (n-C14:0ACP) + NAD+ in the cytosol. enoyl-[acyl-carrier-protein] reductase (NADH) (n-C14:0) (EC 1.3.1.9), no gene assigned.
- H+ + Malonyl-[acyl-carrier protein] + Myristoyl-ACP (n-C14:0ACP) => 3-Oxohexadecanoyl-[acyl-carrier protein] + acyl carrier protein + CO2 in the cytosol. 3-oxoacyl-[acyl-carrier-protein] synthase (n-C16:0) (EC 2.3.1.41), encoded by (g.2143.peg.1433) and (g.2143.peg.2520 or g.2143.peg.1483).
- 3-Oxohexadecanoyl-[acyl-carrier protein] + H+ + NADPH <=> R-3-hydroxypalmitoyl-[acyl-carrier protein] + NADP+ in the cytosol. 3-oxoacyl-[acyl-carrier-protein] reductase (n-C16:0) (EC 1.1.1.100), encoded by g.2143.peg.1574 or g.2143.peg.2821 or g.2143.peg.1872 or g.2143.peg.1607 or g.2143.peg.437.
- R-3-hydroxypalmitoyl-[acyl-carrier protein] => H2O + trans-Hexadec-2-enoyl-[acyl-carrier protein] in the cytosol. 3-hydroxyacyl-[acyl-carrier-protein] dehydratase (n-C16:0) (EC 4.2.1.59), no gene assigned.
- H+ + NADH + trans-Hexadec-2-enoyl-[acyl-carrier protein] => NAD+ + Palmitoyl-ACP (n-C16:0ACP) in the cytosol. enoyl-[acyl-carrier-protein] reductase (NADH) (n-C16:0) (EC 1.3.1.9), no gene assigned.
- H+ + Malonyl-[acyl-carrier protein] + Palmitoyl-ACP (n-C16:0ACP) => 3-Oxooctadecanoyl-[acyl-carrier protein] + acyl carrier protein + CO2 in the cytosol. 3-oxoacyl-[acyl-carrier-protein] synthase (n-C18:0) (EC 2.3.1.41), encoded by (g.2143.peg.1483 or g.2143.peg.2520) and (g.2143.peg.1433).
- 3-Oxooctadecanoyl-[acyl-carrier protein] + H+ + NADPH <=> (R)-3-Hydroxyoctadecanoyl-[acyl-carrier protein] + NADP+ in the cytosol. 3-oxoacyl-[acyl-carrier-protein] reductase (n-C18:0) (EC 1.1.1.100), encoded by g.2143.peg.1872 or g.2143.peg.2821 or g.2143.peg.1607 or g.2143.peg.437 or g.2143.peg.1574.
- (R)-3-Hydroxyoctadecanoyl-[acyl-carrier protein] => H2O + trans-octadec-2-enoyl-[acyl-carrier protein] in the cytosol. 3-hydroxyacyl-[acyl-carrier-protein] dehydratase (n-C18:0) (EC 4.2.1.59), no gene assigned.
- H+ + NADH + trans-octadec-2-enoyl-[acyl-carrier protein] => NAD+ + Octadecanoyl-ACP (n-C18:0ACP) in the cytosol. enoyl-[acyl-carrier-protein] reductase (NADH) (n-C18:0) (EC 1.3.1.9), no gene assigned.